alpha-Linolenic acid metabolism in Alteromonas macleodii
Subsystem of MIT1002_2OrMore_SEED_model (C-CoMP-STC/GEM-mit1002), a genome-scale metabolic model of Alteromonas macleodii. It holds 3 reactions and 1 gene.
The model file names no subsystems; reactions are grouped by the subsystem or pathway that their identifiers have in BiGG, VMH, KEGG or MetaCyc, so a group may be only a fragment of its pathway.

- Acetyl-CoA + (+)-7-Isojasmonic acid CoA => CoA + 3-Oxo-OPC4-CoA in the cytosol_0. rxn07689 (EC 2.3.1.16), encoded by MIT1002_00574.
- Acetyl-CoA + OPC6-CoA => CoA + 3-Oxo-OPC8-CoA in the cytosol_0. rxn07681 (EC 2.3.1.16), encoded by MIT1002_00574.
- Acetyl-CoA + OPC4-CoA => CoA + 3-Oxo-OPC6-CoA in the cytosol_0. rxn07685 (EC 2.3.1.16), encoded by MIT1002_00574.